. (ModelSEED/MicrobiomeNotebooks): Amino sugar and nucleotide sugar metabolism
Organism: Segatella copri DSM 18205
11 reactions and 8 genes.
The model file names no subsystems; reactions are grouped by the subsystem or pathway that their identifiers have in BiGG, VMH, KEGG or MetaCyc, so a group may be only a fragment of its pathway.

reaction | equation | compartment | EC | gene rule | PMID
UDP-N-acetyl-D-glucosamine 2-epimerase | H2O + UDP-N-acetylglucosamine -> UDP + N-Acetyl-D-mannosamine | cytosol | 3.2.1.183, 5.1.3.14 | IHFGKI_04235 | -
N-acetylmuramate 6-phosphate hydro-lyase (N-acetyl-D-glucosamine 6-phosphate forming) | H2O + MurNAc 6-phosphate <-> H+ + D-Lactate + N-Acetyl-D-glucosamine 6-phosphate | cytosol | 4.2.1.126 | IHFGKI_06300 | -
N-Acetyl-D-glucosamine 1-phosphate 1,6-phosphomutase | N-Acetyl-D-glucosamine 6-phosphate -> N-Acetyl-D-glucosamine1-phosphate | cytosol | 5.4.2.3 | - | -
UDP-N-acetyl-D-glucosamine 2-epimerase | UDP-N-acetylglucosamine <-> UDP-N-acetyl-D-mannosamine | cytosol | 5.1.3.14 | IHFGKI_04235 | -
UDP-N-acetylmuramate:NADP+ oxidoreductase | NADP + UDP-MurNAc <-> NADPH + H+ + UDP-N-acetylglucosamine enolpyruvate | cytosol | 1.1.1.158, 1.3.1.98 | IHFGKI_03130 or IHFGKI_03130 | -
Phosphoenolpyruvate:UDP-N-acetyl-D-glucosamine 1-carboxyvinyl-transferase | UDP-N-acetylglucosamine + Phosphoenolpyruvate -> Phosphate + UDP-N-acetylglucosamine enolpyruvate | cytosol | 2.5.1.7 | IHFGKI_11045 | -
UDP-N-acetyl-D-glucosamine:NAD+ 6-oxidoreductase | H2O + 2 NAD + UDP-N-acetylglucosamine <-> 2 NADH + 3 H+ + UDP-N-acetyl-D-glucosaminouronate | cytosol | 1.1.1.136 | IHFGKI_02655 | -
D-Glucosamine 1-phosphate 1,6-phosphomutase | D-Glucosamine1-phosphate <-> D-Glucosamine phosphate | cytosol | 5.4.2.10 | IHFGKI_00285 | -
D-glucosamine-6-phosphate aminohydrolase (ketol isomerizing) | H2O + D-Glucosamine phosphate -> NH3 + D-fructose-6-phosphate | cytosol | 3.5.99.6 | IHFGKI_09415 or IHFGKI_12010 | -
N-Acetyl-D-glucosamine-6-phosphate amidohydrolase | Acetate + D-Glucosamine phosphate -> H2O + N-Acetyl-D-glucosamine 6-phosphate | cytosol | 3.5.1.25 | - | -
UDP-N-acetyl-D-glucosamine 4-epimerase | UDP-N-acetylglucosamine -> UDP-N-acetyl-D-galactosamine | cytosol | 5.1.3.2, 5.1.3.7 | - | -